filtered-Reactions.tbl (DriesClose/Validation-PaRMMoSaHN): coenzyme A biosynthesis I (prokaryotic)
Organism: an organism or community that the file does not name
3 reactions and 1 gene.

reaction | equation | compartment | EC | gene rule | PMID
(R)-4'-Phosphopantothenate:L-cysteine ligase | CTP + L-Cysteine + 4-phosphopantothenate => 2 H+ + PPi + CMP + (R)-4'-Phosphopantothenoyl-L-cysteine | cytosol | 6.3.2.5 | KMAKEL_00765 | -
N-[(R)-4'-Phosphopantothenoyl]-L-cysteine carboxy-lyase | H+ + (R)-4'-Phosphopantothenoyl-L-cysteine => CO2 + Phosphopantetheine | cytosol | 4.1.1.36 | KMAKEL_00765 | -
(R)-4'-Phosphopantothenate:L-cysteine ligase | ATP + L-Cysteine + 4-phosphopantothenate => 2 H+ + AMP + PPi + (R)-4'-Phosphopantothenoyl-L-cysteine | cytosol | 6.3.2.5 | KMAKEL_00765 | -